One subsystem of Path2Models BMID000000141963, a genome-scale metabolic model of Aciduliprofundum boonei (strain DSM 19572 / T469): 1 reaction and 1 gene.
The model assigns no subsystems; reactions are grouped by the KEGG pathway of their KEGG reaction, so a group may be only a fragment of its pathway. Arrows are two-way because the pipeline did not curate directions.

1. beta-D-Glucosyl-2-coumarinate glucohydrolase, EC 3.2.1.21
   H2O + cis-beta-D-glucosyl-2-hydroxycinnamate ⇌ cis-2-coumarate + D-glucopyranose  (intracellular)
   Genes: ABOO_RS02655 [Aboo_0529]

Subsystem: Phenylpropanoid biosynthesis